One subsystem of O_786 (SysBioChalmers/EnzymeConstrained_humanModels), a genome-scale metabolic model of Homo sapiens: 7 reactions and 12 genes.

1. HMR_4537, EC 1.14.16.4
   O2 + tetrahydrobiopterin + tryptophan -> 4alpha-hydroxytetrahydrobiopterin + 5-hydroxy-L-tryptophan  (cytosol)
   Genes: TPH1

2. HMR_4548, EC 1.14.14.1
   6-hydroxymelatonin + H+ <-> hydroxide + melatonin  (cytosol)
   Genes: CYP1B1
   Evidence: PMID 12044950

3. HMR_4558, EC 1.4.3.4
   H2O + O2 + serotonin -> 5-hydroxyindoleacetaldehyde + H+ + H2O2 + NH3  (cytosol)
   Genes: MAOA

4. HMR_4559, EC 1.2.1.3
   5-hydroxyindoleacetaldehyde + H2O + NAD+ -> 5-hydroxyindoleacetate + 2 H+ + NADH  (cytosol)
   Genes: ALDH3A2 or ALDH2 or ALDH1B1 or ALDH9A1 or ALDH7A1
   Evidence: PMID 8155713, 8605195

5. HMR_4560, EC 1.2.3.1
   5-hydroxyindoleacetaldehyde + H2O + O2 -> 5-hydroxyindoleacetate + H+ + H2O2  (cytosol)
   Genes: AOX1
   Evidence: PMID 11569919, 16143537

6. HMR_4561, EC 1.1.1.1
   5-hydroxyindoleacetaldehyde + H+ + NADPH <-> 5-hydroxytryptophol + NADP+  (cytosol)
   Genes: ADH5
   Evidence: PMID 10336614

7. HMR_4563, EC 2.1.1.6
   5-hydroxytryptophol + SAM -> 5-methoxytryptophol + H+ + SAH  (cytosol)
   Genes: COMT or LRRC51
   Evidence: PMID 7743212, 11821057

Subsystem: Serotonin and melatonin biosynthesis